AGORA2 Escherichia coli O83 H1 str NRG 857C: Nucleotide interconversion
Organism: Escherichia coli O83 H1 str NRG 857C
77 reactions and 50 genes.

1. 2,3-Cyclic UMP 3-nucleotidohydrolase, EC 3.1.4.16
   2,3-cyclic UMP(1-) + Water → 3-UMP(2-) + proton  (cytosol)
   Genes: NRG857_21450

2. 2,3-Cyclic CMP 3-nucleotidohydrolase, EC 3.1.4.16
   2,3-Cyclic CMP + Water → 3-cmp + proton  (cytosol)
   Genes: NRG857_21450

3. 2,3-Cyclic AMP 3-nucleotidohydrolase, EC 3.1.4.16
   2,3-Cyclic AMP + Water → 3-AMP(2-) + proton  (cytosol)
   Genes: NRG857_21450

4. 2,3-Cyclic GMP 3-nucleotidohydrolase, EC 3.1.4.16
   2,3-Cyclic GMP + Water → 3-GMP + proton  (cytosol)
   Genes: NRG857_21450

5. Adenylate Kinase, EC 2.7.4.3
   AMP + ATP ⇌ 2 ADP  (cytosol)
   Genes: 685038.3.451_17.peg

6. adenylate kinase (Inorganic triphosphate), EC 2.7.4.3
   AMP + triphosphate(5-) ⇌ ADP + Diphosphate  (cytosol)
   Genes: NRG857_02245

7. Adentylate Kinase (GTP), EC 2.7.4.10, 2.7.4.4
   AMP + GTP ⇌ ADP + GDP  (cytosol)
   Genes: 685038.3.451_17.peg

8. Adenylate Cyclase, EC 4.6.1.1
   ATP → 3,5-cyclic AMP(1-) + Diphosphate  (cytosol)
   Genes: (NRG857_15210 or NRG857_18890) or (NRG857_15210 or NRG857_18890)

9. ADPribose Diphosphatase, EC 3.6.1.13
   ADPribose + Water → AMP + 2 proton + alpha-D-Ribose 5-phosphate  (cytosol)
   Genes: NRG857_15105

10. AMP nucleosidase, EC 3.2.2.4
   AMP + Water → Adenine + alpha-D-Ribose 5-phosphate  (cytosol)
   Genes: NRG857_09950

11. adenine deaminase, EC 3.5.4.2
   Adenine + Water + proton → Hypoxanthine + Ammonium  (cytosol)
   Genes: NRG857_18270

12. hypoxanthine dehydrogenase, EC 1.17.1.4
   Water + Hypoxanthine + Nicotinamide adenine dinucleotide → proton + Nicotinamide adenine dinucleotide - reduced + Xanthine  (cytosol)
   Genes: NRG857_14065 or NRG857_14070 or NRG857_14075

13. Purine-Nucleoside Phosphorylase (Xanthosine), EC 2.4.2.-, 2.4.2.1
   hydrogenphosphate + xanthosine ⇌ alpha-D-Ribose 1-phosphate + Xanthine  (cytosol)
   Genes: NRG857_22170 or NRG857_12065

14. Purine-Nucleoside Phosphorylase (Adenosine), EC 2.4.2.1
   Adenosine + hydrogenphosphate ⇌ Adenine + alpha-D-Ribose 1-phosphate  (cytosol)
   Genes: NRG857_22170 or NRG857_12065

15. Ap4A hydrolase, EC 3.6.1.41
   P(1),P(4)-bis(5-adenosyl) tetraphosphate(4-) + Water → 2 ADP + 2 proton  (cytosol)
   Genes: NRG857_00265

16. 3, 5-Bisphosphate Nucleotidase, EC 3.1.3.7, 3.1.3.97
   Water + adenosine 3,5-bismonophosphate(4-) → AMP + hydrogenphosphate  (cytosol)
   Genes: NRG857_21455

17. ATPcytidine 5-Phosphotransferase, EC 2.7.1.213, 2.7.1.48
   ATP + Cytidine → ADP + CMP + proton  (cytosol)
   Genes: NRG857_10505

18. cytidine kinase (GTP), EC 2.7.1.213, 2.7.1.48
   Cytidine + GTP → CMP + GDP + proton  (cytosol)
   Genes: NRG857_10505

19. Cytidylate Kinase (CMP), EC 2.7.4.14, 2.7.4.25
   ATP + CMP ⇌ ADP + CDP  (cytosol)
   Genes: NRG857_04145

20. adenylate kinase (CTP)
   AMP + CTP ⇌ ADP + CDP  (cytosol)
   Genes: 685038.3.451_17.peg

21. Nucleoside-Diphosphate Kinase (ATP:CDP), EC 2.7.4.6
   ATP + CDP ⇌ ADP + CTP  (cytosol)
   Genes: NRG857_12530

22. dCTP deaminase, EC 3.5.4.13
   CTP + Water + proton → Ammonium + UTP  (cytosol)
   Genes: NRG857_10500

23. CTP Synthase (NH3), EC 6.3.4.2
   ATP + Ammonium + UTP → ADP + CTP + 2 proton + hydrogenphosphate  (cytosol)
   Genes: NRG857_13610

24. ribonucleoside-triphosphate reductase (CTP), EC 1.17.4.2
   CTP + Reduced thioredoxin → dCTP + Water + Oxidized thioredoxin  (cytosol)
   Genes: NRG857_21555

25. adenylate kinase (dCTP)
   AMP + dCTP ⇌ ADP + dCDP  (cytosol)
   Genes: 685038.3.451_17.peg

26. Cytidylate Kinase (dCMP), EC 2.7.4.13, 2.7.4.14, 2.7.4.25
   ATP + dCMP ⇌ ADP + dCDP  (cytosol)
   Genes: NRG857_04145

27. Nucleoside-Diphosphate Kinase (ATP:dCDP), EC 2.7.4.6
   ATP + dCDP ⇌ ADP + dCTP  (cytosol)
   Genes: NRG857_12530

28. dCTP deaminase, EC 3.5.4.13
   dCTP + Water + proton → dUTP + Ammonium  (cytosol)
   Genes: NRG857_10500

29. adenylate kinase (dUTP)
   AMP + dUTP ⇌ ADP + dUDP  (cytosol)
   Genes: 685038.3.451_17.peg

30. Nucleoside-Diphosphate Kinase (ATP:dUDP), EC 2.7.4.6
   ATP + dUDP ⇌ ADP + dUTP  (cytosol)
   Genes: NRG857_12530

31. UTPcytidine 5-phosphotransferase, EC 2.7.1.48
   Cytidine + UTP → CMP + proton + UDP  (cytosol)
   Genes: NRG857_10505

32. Nucleoside-Diphosphate Kinase (ATP:UDP), EC 2.7.4.6
   ATP + UDP ⇌ ADP + UTP  (cytosol)
   Genes: 685038.3.2549_16.peg

33. ribonucleoside-triphosphate reductase (UTP), EC 1.17.4.2
   Reduced thioredoxin + UTP → dUTP + Water + Oxidized thioredoxin  (cytosol)
   Genes: NRG857_21555

34. Uridine triphosphate:AMP phosphotransferase, EC 2.7.4.10
   AMP + UTP ⇌ ADP + UDP  (cytosol)
   Genes: 685038.3.451_17.peg

35. Ribonucleoside-Diphosphate Reductase (CDP), EC 1.17.4.1
   CDP + Reduced thioredoxin → dCDP + Water + Oxidized thioredoxin  (cytosol)
   Genes: NRG857_11335 or (NRG857_13110 and NRG857_13105 and NRG857_13100) or NRG857_11330

36. Deoxyguanylate Kinase (dGMP:ATP), EC 2.7.4.12, 2.7.4.13, 2.7.4.8
   ATP + dGMP ⇌ ADP + dGDP  (cytosol)
   Genes: NRG857_20540 or NRG857_18135

37. adenylate kinase (dGTP)
   AMP + dGTP ⇌ ADP + dGDP  (cytosol)
   Genes: 685038.3.451_17.peg

38. Nucleoside-Diphosphate Kinase (ATP:dGDP), EC 2.7.4.6
   ATP + dGDP ⇌ ADP + dGTP  (cytosol)
   Genes: NRG857_12530

39. Deoxyuridine Kinase (ATP:Deoxyuridine), EC 2.7.1.145, 2.7.1.21
   ATP + Deoxyuridine → ADP + dUMP + proton  (cytosol)
   Genes: NRG857_06360

40. Thymidylate Synthase, EC 2.1.1.45
   dUMP + 5,10-Methylenetetrahydrofolate → 7,8-Dihydrofolate + dTMP  (cytosol)
   Genes: 685038.3.2849_20.peg

41. DTMP Kinase, EC 2.7.4.12, 2.7.4.13, 2.7.4.9
   ATP + dTMP → ADP + dTDP  (cytosol)
   Genes: NRG857_05295

42. adenylate kinase (dTTP)
   AMP + dTTP ⇌ ADP + dTDP  (cytosol)
   Genes: 685038.3.451_17.peg

43. Nucleoside-Diphosphate Kinase (ATP:dTDP), EC 2.7.4.6
   ATP + dTDP ⇌ ADP + dTTP  (cytosol)
   Genes: NRG857_12530

44. Deoxyuridine Phosphorylase, EC 2.4.2.1, 2.4.2.2, 2.4.2.3, 2.4.2.4
   Deoxyuridine + hydrogenphosphate ⇌ 2-Deoxy-D-ribose 1-phosphate + uracil  (cytosol)
   Genes: NRG857_22170

45. guanosine-5-triphosphate,3-diphosphate diphosphatase, EC 3.6.1.40
   Guanosine 3-diphosphate 5-triphosphate + Water → proton + hydrogenphosphate + Guanosine 3,5-bis(diphosphate)  (cytosol)
   Genes: NRG857_18765

46. guanosine-3,5-bis(diphosphate) 3-diphosphatase, EC 3.1.7.2
   Water + Guanosine 3,5-bis(diphosphate) → GDP + Diphosphate  (cytosol)
   Genes: NRG857_13630 or NRG857_18145

47. Inosine hydrolase, EC 3.2.2.8
   Water + Inosine → Hypoxanthine + D-ribose  (cytosol)
   Genes: NRG857_10975 or NRG857_00145

48. Nucleoside-Diphosphate Kinase (ATP:GDP), EC 2.7.4.6
   ATP + GDP ⇌ ADP + GTP  (cytosol)
   Genes: NRG857_12530

49. 5-Nucleotidase (dAMP), EC 3.1.3.5, 3.1.3.89
   dAMP(2-) + Water → 2-deoxyadenosine + hydrogenphosphate  (cytosol)
   Genes: NRG857_19680 or NRG857_02275 or NRG857_19690 or NRG857_19685

50. Deoxyadenosine Deaminase, EC 3.5.4.4
   2-deoxyadenosine + Water + proton → Deoxyinosine + Ammonium  (cytosol)
   Genes: NRG857_08130

51. 5-Nucleotidase (AMP), EC 3.1.3.5
   AMP + Water → Adenosine + hydrogenphosphate  (cytosol)
   Genes: NRG857_02275 or NRG857_19680 or NRG857_19685 or NRG857_19690

52. 5-Nucleotidase (dGMP), EC 3.1.3.5, 3.1.3.89
   dGMP + Water → Deoxyguanosine + hydrogenphosphate  (cytosol)
   Genes: NRG857_19690 or NRG857_19685 or NRG857_19680 or NRG857_02275

53. Ribonucleoside-Diphosphate Reductase (ADP), EC 1.17.4.1
   ADP + Reduced thioredoxin → dADP + Water + Oxidized thioredoxin  (cytosol)
   Genes: NRG857_11335 or (NRG857_13105 and NRG857_13100 and NRG857_13110) or NRG857_11330

54. adenylate kinase (dATP)
   AMP + dATP ⇌ ADP + dADP  (cytosol)
   Genes: 685038.3.451_17.peg

55. guanylate kinase (GMPdATP), EC 2.7.4.8
   dATP + GMP ⇌ dADP + GDP  (cytosol)
   Genes: NRG857_18135 or NRG857_20540

56. Nucleoside-Diphosphate Kinase (ATP:dADP), EC 2.7.4.6
   ATP + dADP ⇌ ADP + dATP  (cytosol)
   Genes: NRG857_12530

57. ATP:AMP Phosphotransferase Ec:2.7.4.11
   ATP + dAMP(2-) ⇌ ADP + dADP  (cytosol)
   Genes: NRG857_02245

58. Ribonucleoside-Diphosphate Reductase (GDP), EC 1.17.4.1
   GDP + Reduced thioredoxin → dGDP + Water + Oxidized thioredoxin  (cytosol)
   Genes: NRG857_11335 or (NRG857_13105 and NRG857_13100 and NRG857_13110) or NRG857_11330

59. Ribonucleoside-Diphosphate Reductase (UDP), EC 1.17.4.1
   Reduced thioredoxin + UDP → dUDP + Water + Oxidized thioredoxin  (cytosol)
   Genes: NRG857_11335 or (NRG857_13105 and NRG857_13100 and NRG857_13110) or NRG857_11330

60. ribonucleoside-triphosphate reductase (ATP), EC 1.17.4.2
   ATP + Reduced thioredoxin → dATP + Water + Oxidized thioredoxin  (cytosol)
   Genes: NRG857_21555

61. ribonucleoside-triphosphate reductase (GTP), EC 1.17.4.2
   GTP + Reduced thioredoxin → dGTP + Water + Oxidized thioredoxin  (cytosol)
   Genes: NRG857_21555

62. Sulfate Adenylyltransferase, EC 2.7.7.4
   ATP + proton + sulfate → 5-adenylyl sulfate(2-) + Diphosphate  (cytosol)
   Genes: 685038.3.2748_9.peg or 685038.3.2749_10.peg

63. Adenylyl-Sulfate Kinase, EC 2.7.1.25
   5-adenylyl sulfate(2-) + ATP → ADP + proton + Phosphoadenosine phosphosulfate  (cytosol)
   Genes: 685038.3.2747.peg

64. Thymidine Kinase (ATP:Thymidine), EC 2.7.1.145, 2.7.1.21
   ATP + Thymidine → ADP + dTMP + proton  (cytosol)
   Genes: NRG857_06360

65. UMP Kinase, EC 2.7.4.14, 2.7.4.22, 2.7.4.4
   ATP + UMP ⇌ ADP + UDP  (cytosol)

66. Adenylosuccinate Synthase, EC 6.3.4.4
   L-aspartate + GTP + IMP → N6-(1,2-Dicarboxyethyl)-AMP + GDP + 2 proton + hydrogenphosphate  (cytosol)
   Genes: 685038.3.4333.peg

67. ITPcytidine 5-phosphotransferase, EC 2.7.4.14
   Cytidine + ITP(3-) → CMP + proton + IDP(3-)  (cytosol)
   Genes: NRG857_04145

68. Nucleoside-Diphosphate Kinase (ATP:IDP), EC 2.7.4.6
   ATP + IDP(3-) ⇌ ADP + ITP(3-)  (cytosol)
   Genes: NRG857_12530

69. Guanylate Kinase (GMP:ATP), EC 2.7.4.8
   ATP + GMP ⇌ ADP + GDP  (cytosol)
   Genes: NRG857_18135 or NRG857_20540

70. GMP Reductase, EC 1.7.1.7
   GMP + 2 proton + Nicotinamide adenine dinucleotide phosphate - reduced → IMP + Nicotinamide adenine dinucleotide phosphate + Ammonium  (cytosol)
   Genes: 685038.3.105.peg

71. IMP Dehydrogenase, EC 1.1.1.205
   Water + IMP + Nicotinamide adenine dinucleotide → proton + Nicotinamide adenine dinucleotide - reduced + Xanthosine 5-phosphate  (cytosol)
   Genes: 685038.3.2535_19.peg

72. GMP Synthase, EC 6.3.5.2
   ATP + L-glutamine + Water + Xanthosine 5-phosphate → AMP + L-glutamate + GMP + 2 proton + Diphosphate  (cytosol)
   Genes: 685038.3.2536_17.peg

73. 5-Nucleotidase (GMP), EC 3.1.3.5
   GMP + Water → Guanosine + hydrogenphosphate  (cytosol)
   Genes: NRG857_19680 or NRG857_02275 or NRG857_19690 or NRG857_19685

74. Guanosine ribohydrolase, EC 3.2.2.1
   Guanosine + Water → Guanine + D-ribose  (cytosol)
   Genes: NRG857_00145 or NRG857_10975

75. guanosine kinase, EC 2.7.1.73
   ATP + Guanosine → ADP + GMP + proton  (cytosol)
   Genes: NRG857_02260

76. 5-Nucleotidase (XMP), EC 3.1.3.5
   Water + Xanthosine 5-phosphate → hydrogenphosphate + xanthosine  (cytosol)
   Genes: NRG857_19690 or NRG857_19685 or NRG857_19680 or NRG857_02275

77. Xanthosine hydrolase, EC 3.2.2.8
   Water + xanthosine → D-ribose + Xanthine  (cytosol)
   Genes: NRG857_00145 or NRG857_10975